A KEGG organism pathway
Organism: Pseudomonas sp. W03 (Prokaryotes > Bacteria > other Gammaproteobacteria > Pseudomonas) (part 9 of 10)
Derived from the reference map by orthology, which does not show that the pathway is active here.

Further reactions
GDP-mannose <=> GDP-D-mannuronate. GDP-mannose + H2O + 2 NAD+ <=> GDP-D-mannuronate + 2 NADH + 2 H+ (R00880, EC 1.1.1.132). Catalysed by GDP-mannose 6-dehydrogenase: algD (SD196_21735).
GDP-D-mannuronate <=> (beta-D-Mannuronate)n. GDP-D-mannuronate + (beta-D-Mannuronate)n <=> (beta-D-Mannuronate)n + GDP (R08692, EC 2.4.1.33). Catalysed by mannuronan synthase: alg8 (SD196_21740); mannuronan synthase: SD196_21745.
(beta-D-Mannuronate)n <=> (Alginate)n (R08693, EC 5.1.3.37). Catalysed by mannuronan 5-epimerase: algG (SD196_21760).
(Alginate)n <=> Oligouronide with 4-deoxy-alpha-L-erythro-hex-4-enopyranuronosyl group (R03706, EC 4.2.2.3). Catalysed by poly(beta-D-mannuronate) lyase: SD196_21770.
L-Alanine <=> D-Alanine (R00401, EC 5.1.1.1). Catalysed by alanine racemase: alr (SD196_24320), alr (SD196_26375).
(1R,6S)-1,6-Dihydroxycyclohexa-2,4-diene-1-carboxylate <=> Benzoate. Benzoate + NADPH + H+ + Oxygen <=> (1R,6S)-1,6-Dihydroxycyclohexa-2,4-diene-1-carboxylate + NADP+ (R05622, EC 1.14.12.10). Catalysed by benzoate/toluate 1,2-dioxygenase subunit alpha: benA; benzoate/toluate 1,2-dioxygenase subunit beta: benB; benzoate/toluate 1,2-dioxygenase reductase component: benC.
Formate <=> CO2. Formate + NAD+ <=> H+ + CO2 + NADH (R00519, EC 1.17.1.9). Catalysed by formate dehydrogenase major subunit: fdhF (SD196_13295), fdnG (SD196_23860); formate dehydrogenase iron-sulfur subunit: SD196_13300, fdxH (SD196_23855); formate dehydrogenase subunit delta: SD196_13290; formate dehydrogenase subunit gamma: SD196_13305, SD196_23850.
L-Citrulline <=> L-Arginine. L-Arginine + H2O <=> L-Citrulline + Ammonia (R00552, EC 3.5.3.6). Catalysed by arginine deiminase: arcA (SD196_25530).
4-Guanidinobutanamide <=> 4-Guanidinobutanoate. 4-Guanidinobutanamide + H2O <=> 4-Guanidinobutanoate + Ammonia (R03180, EC 3.5.1.4). Catalysed by amidase: SD196_00820, SD196_01475, SD196_15135, SD196_15965.
4-Guanidinobutanoate <=> 4-Aminobutanoate. 4-Guanidinobutanoate + H2O <=> 4-Aminobutanoate + Urea (R01990, EC 3.5.3.7). Catalysed by guanidinobutyrase: speB (SD196_19975).
L-Arginine <=> D-Arginine (R00567, EC 5.1.1.10). Catalysed by amino-acid racemase: SD196_07120.
5-Guanidino-2-oxopentanoate <=> 4-Guanidinobutanal. 5-Guanidino-2-oxopentanoate <=> 4-Guanidinobutanal + CO2 (R03178, EC 4.1.1.75). Catalysed by 5-guanidino-2-oxopentanoate decarboxylase: SD196_27195.
4-Guanidinobutanal <=> 4-Guanidinobutanoate. 4-Guanidinobutanal + NAD+ + H2O <=> 4-Guanidinobutanoate + NADH + H+ (R03177, EC 1.2.1.54). Catalysed by 4-guanidinobutyraldehyde dehydrogenase / NAD-dependent aldehyde dehydrogenase: SD196_23515, SD196_26425.
L-Arginine <=> 5-Guanidino-2-oxopentanoate. L-Arginine + Pyruvate <=> 5-Guanidino-2-oxopentanoate + L-Alanine (R08197, EC 2.6.1.84). Catalysed by arginine:pyruvate transaminase: SD196_27190.
Indole <=> L-Tryptophan. L-Serine + Indole <=> L-Tryptophan + H2O (R00674, EC 4.2.1.20). Catalysed by tryptophan synthase alpha chain: trpA; tryptophan synthase beta chain: trpB.
3-Dehydroshikimate <=> Shikimate. Shikimate + NAD+ <=> 3-Dehydroshikimate + NADH + H+ (R06847, EC 1.1.1.24). Catalysed by quinate/shikimate dehydrogenase (NAD+): SD196_11620.
Pyridoxal phosphate <=> Pyridoxamine phosphate. Pyridoxamine phosphate + H2O + Oxygen <=> Pyridoxal phosphate + Ammonia + Hydrogen peroxide (R00277, EC 1.4.3.5). Catalysed by pyridoxamine 5'-phosphate oxidase: pdxH.
Pyridoxamine phosphate <=> Pyridoxamine. ATP + Pyridoxamine <=> ADP + Pyridoxamine phosphate (R02493, EC 2.7.1.35). Catalysed by pyridoxine kinase: pdxY.
D-Glucono-1,5-lactone <=> D-Glucose. D-Glucose + Quinone <=> D-Glucono-1,5-lactone + Hydroquinone (R00305, EC 1.1.5.9). Catalysed by glucose dehydrogenase: SD196_01620.
D-Gluconic acid <=> 6-Phospho-D-gluconate. ATP + D-Gluconic acid <=> ADP + 6-Phospho-D-gluconate (R01737, EC 2.7.1.12). Catalysed by gluconokinase: SD196_15345.
O-Phospho-L-serine <=> L-Cysteine. O-Phospho-L-serine + Hydrogen sulfide <=> L-Cysteine + Orthophosphate (R07274, EC 2.5.1.47). Catalysed by cysteine synthase: cysK.
Tryptamine <=> Indole-3-acetaldehyde. Tryptamine + H2O + Oxygen <=> Indole-3-acetaldehyde + Ammonia + Hydrogen peroxide (R02173, EC 1.4.3.4). Catalysed by monoamine oxidase: SD196_02020, SD196_09480, SD196_22935.
Androstenedione <=> Androsta-1,4-diene-3,17-dione. Androstenedione + Acceptor <=> Androsta-1,4-diene-3,17-dione + Reduced acceptor (R09884, EC 1.3.99.4). Catalysed by 3-oxosteroid 1-dehydrogenase: SD196_11335, SD196_11850.
Androsta-1,4-diene-3,17-dione <=> 9alpha-Hydroxyandrosta-1,4-diene-3,17-dione. Androsta-1,4-diene-3,17-dione + 2 Reduced ferredoxin + 2 H+ + Oxygen <=> 9alpha-Hydroxyandrosta-1,4-diene-3,17-dione + 2 Oxidized ferredoxin + H2O (R09860, EC 1.14.15.30). Catalysed by 3-ketosteroid 9alpha-monooxygenase subunit A: SD196_11800, SD196_13625; 3-ketosteroid 9alpha-monooxygenase subunit B: SD196_12735.
3-Hydroxy-9,10-secoandrosta-1,3,5(10)-triene-9,17-dione <=> 3,4-Dihydroxy-9,10-secoandrosta-1,3,5(10)-triene-9,17-dione. 3-Hydroxy-9,10-secoandrosta-1,3,5(10)-triene-9,17-dione + Reduced FMN + Oxygen <=> 3,4-Dihydroxy-9,10-secoandrosta-1,3,5(10)-triene-9,17-dione + FMN + H2O (R09819, EC 1.14.14.12). Catalysed by 3-hydroxy-9,10-secoandrosta-1,3,5(10)-triene-9,17-dione monooxygenase: SD196_12715.
3,4-Dihydroxy-9,10-secoandrosta-1,3,5(10)-triene-9,17-dione <=> 3-Hydroxy-5,9,17-trioxo-4,5:9,10-disecoandrosta-1(10),2-dien-4-oate. 3,4-Dihydroxy-9,10-secoandrosta-1,3,5(10)-triene-9,17-dione + Oxygen <=> 3-Hydroxy-5,9,17-trioxo-4,5:9,10-disecoandrosta-1(10),2-dien-4-oate (R04597, EC 1.13.11.25). Catalysed by 3,4-dihydroxy-9,10-secoandrosta-1,3,5(10)-triene-9,17-dione 4,5-dioxygenase: SD196_12815.
3-Hydroxy-5,9,17-trioxo-4,5:9,10-disecoandrosta-1(10),2-dien-4-oate <=> 3-[(3aS,4S,7aS)-7a-Methyl-1,5-dioxo-octahydro-1H-inden-4-yl]propanoate. 3-Hydroxy-5,9,17-trioxo-4,5:9,10-disecoandrosta-1(10),2-dien-4-oate + H2O <=> 3-[(3aS,4S,7aS)-7a-Methyl-1,5-dioxo-octahydro-1H-inden-4-yl]propanoate + (2Z,4Z)-2-Hydroxyhexa-2,4-dienoate (R09883, EC 3.7.1.17). Catalysed by 4,5:9,10-diseco-3-hydroxy-5,9,17-trioxoandrosta-1(10),2-diene-4-oate hydrolase: SD196_12910.
3-[(3aS,4S,7aS)-7a-Methyl-1,5-dioxo-octahydro-1H-inden-4-yl]propanoate <=> 3-[(3aS,4S,7aS)-7a-Methyl-1,5-dioxo-octahydro-1H-inden-4-yl]propanoyl-CoA. ATP + 3-[(3aS,4S,7aS)-7a-Methyl-1,5-dioxo-octahydro-1H-inden-4-yl]propanoate + CoA <=> AMP + Diphosphate + 3-[(3aS,4S,7aS)-7a-Methyl-1,5-dioxo-octahydro-1H-inden-4-yl]propanoyl-CoA (R10769, EC 6.2.1.41). Catalysed by HIP---CoA ligase: SD196_12760, SD196_13655.
Thymine <=> Thymidine. Thymidine + Orthophosphate <=> Thymine + 2-Deoxy-D-ribose 1-phosphate (R01570, EC 2.4.2.2). Catalysed by purine/pyrimidine-nucleoside phosphorylase: SD196_16670.
dTTP <=> dTMP. dTTP + H2O <=> dTMP + Diphosphate (R11323, EC 3.6.1.9, 3.6.1.-). Catalysed by nucleoside triphosphate diphosphatase: mazG; nucleoside triphosphate pyrophosphatase: SD196_05125.
dTMP <=> Thymine. dTMP + H2O <=> Thymine + 2-Deoxy-D-ribose 1-phosphate (R12956, EC 3.2.2.10). Catalysed by pyrimidine/purine-5'-nucleotide nucleosidase: ppnN.
Thymidine <=> dTMP. dTMP + H2O <=> Thymidine + Orthophosphate (R01569, EC 3.1.3.5, 3.1.3.89). Catalysed by 5'-nucleotidase: SD196_10640; 5'/3'-nucleotidase: surE; 5'-nucleotidase: SD196_06005.
7,8-Diaminononanoate <=> 8-Amino-7-(carboxyamino)nonanoate. 7,8-Diaminononanoate + CO2 <=> 8-Amino-7-(carboxyamino)nonanoate (R12933, EC 6.3.3.3). Catalysed by dethiobiotin synthetase: bioD.
Pimeloyl-CoA <=> 6-Carboxyhex-2-enoyl-CoA. Pimeloyl-CoA + NAD+ <=> 6-Carboxyhex-2-enoyl-CoA + NADH + H+ (R05311, EC 1.3.1.62). Catalysed by pimeloyl-CoA dehydrogenase large subunit: SD196_14030; pimeloyl-CoA dehydrogenase small subunit: SD196_14005.
3-Hydroxypimeloyl-CoA <=> 3-Oxopimeloyl-CoA. 3-Hydroxypimeloyl-CoA + NAD+ <=> 3-Oxopimeloyl-CoA + NADH + H+ (R05305, EC 1.1.1.35). Catalysed by 3-hydroxyacyl-CoA dehydrogenase / enoyl-CoA hydratase / 3-hydroxybutyryl-CoA epimerase: SD196_10570; 3-hydroxyacyl-CoA dehydrogenase / enoyl-CoA hydratase / 3-hydroxybutyryl-CoA epimerase / enoyl-CoA isomerase: fadB; 3-hydroxyacyl-CoA dehydrogenase: SD196_00310, SD196_09445, SD196_14525.
3-Oxopimeloyl-CoA <=> Glutaryl-CoA. 3-Oxopimeloyl-CoA + CoA <=> Glutaryl-CoA + Acetyl-CoA (R05586, EC 2.3.1.16). Catalysed by acetyl-CoA acyltransferase: SD196_09440, SD196_12855, SD196_12885, SD196_14530, SD196_15880, fadA, SD196_19920.
Biotin <=> Biotinyl-5'-AMP. ATP + Biotin <=> Diphosphate + Biotinyl-5'-AMP (R01074, EC 6.3.4.15). Catalysed by BirA family transcriptional regulator, biotin operon repressor / biotin---[acetyl-CoA-carboxylase] ligase: birA (SD196_02925).
Biotinyl-5'-AMP <=> Holo-[carboxylase]. Biotinyl-5'-AMP + Apo-[carboxylase] <=> AMP + Holo-[carboxylase] (R05145, EC 6.3.4.15). Catalysed by BirA family transcriptional regulator, biotin operon repressor / biotin---[acetyl-CoA-carboxylase] ligase: birA.
(S)-Ureidoglycine <=> (S)-Ureidoglycolate. (S)-Ureidoglycine + H2O <=> (S)-Ureidoglycolate + Ammonia (R05554, EC 3.5.3.26). Catalysed by (S)-ureidoglycine aminohydrolase: SD196_09240.
(S)-Ureidoglycolate <=> Urea. (S)-Ureidoglycolate <=> Glyoxylate + Urea (R00776, EC 4.3.2.3). Catalysed by ureidoglycolate lyase: SD196_17925.
Urea <=> Urea-1-carboxylate. ATP + Urea + HCO3- <=> ADP + Orthophosphate + Urea-1-carboxylate (R00774, EC 6.3.4.6). Catalysed by urea/guanidine carboxylase: SD196_12450.
Urea-1-carboxylate <=> CO2. Urea-1-carboxylate + H2O <=> 2 CO2 + 2 Ammonia (R00005, EC 3.5.1.54). Catalysed by allophanate hydrolase: atzF (SD196_12445).
Urea <=> HCO3-. Urea + 2 H2O <=> HCO3- + 2 Ammonia (R13420, EC 3.5.1.5). Catalysed by urease subunit alpha: ureC (SD196_24095); urease subunit beta: SD196_24090; urease subunit gamma: SD196_24080.
HCO3- <=> CO2. HCO3- + H+ <=> CO2 + H2O (R10092, EC 4.2.1.1). Catalysed by carbonic anhydrase: SD196_00560, can (SD196_22925).
S-Adenosyl-L-homocysteine <=> S-Inosyl-L-homocysteine. S-Adenosyl-L-homocysteine + H2O <=> S-Inosyl-L-homocysteine + Ammonia (R00193, EC 3.5.4.28). Catalysed by 5-methylthioadenosine/S-adenosylhomocysteine deaminase: SD196_08430.
Tetrahydrobiopterin <=> 4a-Hydroxytetrahydrobiopterin. L-Phenylalanine + Tetrahydrobiopterin + Oxygen <=> L-Tyrosine + 4a-Hydroxytetrahydrobiopterin (R07211, EC 1.14.16.1). Catalysed by phenylalanine-4-hydroxylase: phhA.
4a-Hydroxytetrahydrobiopterin <=> Dihydrobiopterin. 4a-Hydroxytetrahydrobiopterin <=> Dihydrobiopterin + H2O (R04734, EC 4.2.1.96). Catalysed by 4a-hydroxytetrahydrobiopterin dehydratase: SD196_19680.
Tetrahydrobiopterin <=> 7,8-Dihydrobiopterin. Tetrahydrobiopterin + NADP+ <=> 7,8-Dihydrobiopterin + NADPH + H+ (R11765, EC 1.5.1.3). Catalysed by dihydrofolate reductase: SD196_25610.
L-Ornithine <=> L-Proline. L-Ornithine <=> L-Proline + Ammonia (R00671, EC 4.3.1.12). Catalysed by ornithine cyclodeaminase: SD196_11860.
O-Acetyl-L-serine <=> S-Sulfo-L-cysteine. O-Acetyl-L-serine + Thiosulfate <=> S-Sulfo-L-cysteine + Acetate (R03132, EC 2.5.1.144). Catalysed by S-sulfo-L-cysteine synthase (O-acetyl-L-serine-dependent): cysM (SD196_20210).
Naringenin <=> Naringenin 7-O-beta-D-glucoside. Naringenin 7-O-beta-D-glucoside + H2O <=> Naringenin + beta-D-Glucose (R13081, EC 3.2.1.21). Catalysed by beta-glucosidase: bglX.
Tyramine <=> 4-Hydroxyphenylacetaldehyde. Tyramine + H2O + Oxygen <=> 4-Hydroxyphenylacetaldehyde + Ammonia + Hydrogen peroxide (R02382, EC 1.4.3.4). Catalysed by monoamine oxidase: SD196_02020, SD196_09480, SD196_22935.
(S)-4-Hydroxymandelonitrile <=> Dhurrin. Dhurrin + H2O <=> (S)-4-Hydroxymandelonitrile + beta-D-Glucose (R10035, EC 3.2.1.21). Catalysed by beta-glucosidase: bglX.
Galactosylceramide <=> Sulfatide. Sulfatide + H2O <=> Galactosylceramide + Sulfate (R04856, EC 3.1.6.1). Catalysed by arylsulfatase: SD196_00705, SD196_13840, SD196_13860, SD196_14515.
Reduced FMN <=> FMN. Reduced FMN + NADP+ <=> FMN + NADPH + H+ (R05706, EC 1.5.1.38). Catalysed by FMN reductase: msuE, ssuE.
Reduced FMN <=> Dimethylbenzimidazole. Reduced FMN + Oxygen <=> Dimethylbenzimidazole + D-Erythrose 4-phosphate + H2O (R09083, EC 1.13.11.79). Catalysed by 5,6-dimethylbenzimidazole synthase: bluB (SD196_07595).
Reduced FMN <=> Prenylated FMNH2. Dimethylallyl phosphate + Reduced FMN <=> Prenylated FMNH2 + Orthophosphate (R11225, EC 2.5.1.129). Catalysed by flavin prenyltransferase: ubiX, SD196_12505.
Methylamine <=> Formaldehyde. Methylamine + H2O + 2 Amicyanin <=> Formaldehyde + Ammonia + 2 Reduced amicyanin + 2 H+ (R00606, EC 1.4.9.1). Catalysed by quinohemoprotein amine dehydrogenase: peaA (SD196_15935); methylamine dehydrogenase light chain: SD196_15270; methylamine dehydrogenase heavy chain: SD196_15255.
Formaldehyde <=> Formate. Formaldehyde + NAD+ + H2O <=> Formate + NADH + H+ (R00604, EC 1.2.1.46). Catalysed by glutathione-independent formaldehyde dehydrogenase: fdhA (SD196_26885).
Formaldehyde <=> S-(Hydroxymethyl)glutathione. Glutathione + Formaldehyde <=> S-(Hydroxymethyl)glutathione (R06982, EC 4.4.1.22). Catalysed by S-(hydroxymethyl)glutathione synthase: gfa (SD196_13310).
S-(Hydroxymethyl)glutathione <=> S-Formylglutathione. S-(Hydroxymethyl)glutathione + NAD+ <=> S-Formylglutathione + NADH + H+ (R06983, EC 1.1.1.284). Catalysed by S-(hydroxymethyl)glutathione dehydrogenase / alcohol dehydrogenase: SD196_13165, SD196_13995, SD196_20440.
S-Formylglutathione <=> Formate. S-Formylglutathione + H2O <=> Formate + Glutathione (R00527, EC 3.1.2.12). Catalysed by S-formylglutathione hydrolase: fghA (SD196_20435).
Molybdoenzyme molybdenum cofactor <=> Guanylyl molybdenum cofactor. Molybdoenzyme molybdenum cofactor + GTP <=> Guanylyl molybdenum cofactor + Diphosphate (R11581, EC 2.7.7.77). Catalysed by molybdenum cofactor guanylyltransferase: mobA (SD196_18885).
Molybdoenzyme molybdenum cofactor <=> Cytidylyl molybdenum cofactor. Molybdoenzyme molybdenum cofactor + CTP <=> Cytidylyl molybdenum cofactor + Diphosphate (R11582, EC 2.7.7.76). Catalysed by molybdenum cofactor cytidylyltransferase: SD196_23630.
Dopamine <=> 3,4-Dihydroxyphenylacetaldehyde. Dopamine + H2O + Oxygen <=> 3,4-Dihydroxyphenylacetaldehyde + Ammonia + Hydrogen peroxide (R04300, EC 1.4.3.4). Catalysed by monoamine oxidase: SD196_02020, SD196_09480, SD196_22935.
3-Methoxytyramine <=> 3-Methoxy-4-hydroxyphenylacetaldehyde. 3-Methoxytyramine + H2O + Oxygen <=> 3-Methoxy-4-hydroxyphenylacetaldehyde + Hydrogen peroxide + Ammonia (R04890, EC 1.4.3.4). Catalysed by monoamine oxidase: SD196_02020, SD196_09480, SD196_22935.
5-Oxoproline <=> L-Glutamate. ATP + 5-Oxoproline + 2 H2O <=> ADP + Orthophosphate + L-Glutamate (R00251, EC 3.5.2.9). Catalysed by 5-oxoprolinase (ATP-hydrolysing) subunit A: SD196_02385, SD196_04935; 5-oxoprolinase (ATP-hydrolysing) subunit B: pxpB (SD196_04940).
Propanoate <=> Propanoyl-CoA. ATP + Propanoate + CoA <=> AMP + Diphosphate + Propanoyl-CoA (R00925, EC 6.2.1.1, 6.2.1.17). Catalysed by acetyl-CoA synthetase: acs, SD196_15850; propionyl-CoA synthetase: SD196_04265.
Propanoate <=> Propanoyl phosphate. ATP + Propanoate <=> ADP + Propanoyl phosphate (R01353, EC 2.7.2.1). Catalysed by acetate kinase: SD196_22130.
myo-Inositol 4-phosphate <=> myo-Inositol. myo-Inositol 4-phosphate + H2O <=> myo-Inositol + Orthophosphate (R01186, EC 3.1.3.25). Catalysed by myo-inositol-1(or 4)-monophosphatase: suhB.
Agmatine <=> N-Carbamoylputrescine. Agmatine + H2O <=> N-Carbamoylputrescine + Ammonia (R01416, EC 3.5.3.12). Catalysed by agmatine deiminase: SD196_16875, SD196_16890, aguA (SD196_25965).
N-Carbamoylputrescine <=> Putrescine. N-Carbamoylputrescine + H2O <=> Putrescine + CO2 + Ammonia (R01152, EC 3.5.1.53). Catalysed by N-carbamoylputrescine amidase: aguB (SD196_16885).
4-Aminobutyraldehyde <=> 4-Aminobutanoate. 4-Aminobutyraldehyde + NADP+ + H2O <=> 4-Aminobutanoate + NADPH + H+ (R01986, EC 1.2.1.3). Catalysed by aldehyde dehydrogenase (NAD+): SD196_27185.
4-Aminobutyraldehyde <=> 4-Aminobutanoate. 4-Aminobutyraldehyde + NAD+ + H2O <=> 4-Aminobutanoate + NADH + H+ (R02549, EC 1.2.1.19, 1.2.1.3, 1.2.1.-). Catalysed by aldehyde dehydrogenase (NAD+): SD196_27185; aminobutyraldehyde dehydrogenase: SD196_10515, SD196_20890, SD196_20915; 4-guanidinobutyraldehyde dehydrogenase / NAD-dependent aldehyde dehydrogenase: SD196_23515, SD196_26425.
Putrescine <=> 4-Aminobutyraldehyde. Putrescine + Pyruvate <=> 4-Aminobutyraldehyde + L-Alanine (R08714, EC 2.6.1.113). Catalysed by putrescine---pyruvate transaminase: SD196_25935, SD196_26915.
L-Noradrenaline <=> 3,4-Dihydroxymandelaldehyde. L-Noradrenaline + H2O + Oxygen <=> 3,4-Dihydroxymandelaldehyde + Ammonia + Hydrogen peroxide (R02532, EC 1.4.3.4). Catalysed by monoamine oxidase: SD196_02020, SD196_09480, SD196_22935.
3,4-Dihydroxymandelaldehyde <=> L-Adrenaline. L-Adrenaline + H2O + Oxygen <=> 3,4-Dihydroxymandelaldehyde + Methylamine + Hydrogen peroxide (R02919, EC 1.4.3.4). Catalysed by monoamine oxidase: SD196_02020, SD196_09480, SD196_22935.
L-Metanephrine <=> 3-Methoxy-4-hydroxyphenylglycolaldehyde. L-Metanephrine + H2O + Oxygen <=> 3-Methoxy-4-hydroxyphenylglycolaldehyde + Hydrogen peroxide + Methylamine (R04894, EC 1.4.3.4). Catalysed by monoamine oxidase: SD196_02020, SD196_09480, SD196_22935.
3,4-Dihydroxymandelaldehyde <=> 3,4-Dihydroxyphenylethyleneglycol. 3,4-Dihydroxyphenylethyleneglycol + NAD+ <=> 3,4-Dihydroxymandelaldehyde + NADH + H+ (R04880, EC 1.1.1.1). Catalysed by S-(hydroxymethyl)glutathione dehydrogenase / alcohol dehydrogenase: SD196_13165, SD196_13995, SD196_20440; alcohol dehydrogenase, propanol-preferring: adhP.
L-Normetanephrine <=> 3-Methoxy-4-hydroxyphenylglycolaldehyde. L-Normetanephrine + H2O + Oxygen <=> 3-Methoxy-4-hydroxyphenylglycolaldehyde + Ammonia + Hydrogen peroxide (R04893, EC 1.4.3.4). Catalysed by monoamine oxidase: SD196_02020, SD196_09480, SD196_22935.
Creatinine <=> N-Methylhydantoin. Creatinine + H2O <=> N-Methylhydantoin + Ammonia (R02922, EC 3.5.4.21). Catalysed by cytosine/creatinine deaminase: codA.
N-Methylhydantoin <=> N-Carbamoylsarcosine. ATP + N-Methylhydantoin + 2 H2O <=> ADP + Orthophosphate + N-Carbamoylsarcosine (R03187, EC 3.5.2.14). Catalysed by N-methylhydantoinase A: SD196_12625; N-methylhydantoinase B: SD196_12630.
L-Glutamate 5-semialdehyde <=> L-Glutamate. L-Glutamate 5-semialdehyde + NAD+ + H2O <=> L-Glutamate + NADH + H+ (R00245, EC 1.2.1.88). Catalysed by RHH-type transcriptional regulator, proline utilization regulon repressor / proline dehydrogenase / delta 1-pyrroline-5-carboxylate dehydrogenase: putA.
3'-Phosphoadenylyl sulfate <=> Adenylyl sulfate. 3'-Phosphoadenylyl sulfate + H2O <=> Adenylyl sulfate + Orthophosphate (R00508, EC 3.1.3.7). Catalysed by 3'(2'), 5'-bisphosphate nucleotidase: cysQ (SD196_01695).
sn-Glycerol 3-phosphate <=> Glycerone phosphate. sn-Glycerol 3-phosphate + NAD+ <=> Glycerone phosphate + NADH + H+ (R00842, EC 1.1.1.94). Catalysed by glycerol-3-phosphate dehydrogenase (NAD(P)+): SD196_10005.
sn-Glycerol 3-phosphate <=> Glycerone phosphate. sn-Glycerol 3-phosphate + NADP+ <=> Glycerone phosphate + NADPH + H+ (R00844, EC 1.1.1.94). Catalysed by glycerol-3-phosphate dehydrogenase (NAD(P)+): SD196_10005.
sn-Glycerol 3-phosphate <=> Glycerol. ATP + Glycerol <=> ADP + sn-Glycerol 3-phosphate (R00847, EC 2.7.1.30). Catalysed by glycerol kinase: glpK (SD196_06790).
sn-Glycerol 3-phosphate <=> Glycerone phosphate. sn-Glycerol 3-phosphate + FAD <=> Glycerone phosphate + FADH2 (R00848, EC 1.1.5.3). Catalysed by glycerol-3-phosphate dehydrogenase: glpD (SD196_06780), SD196_18855.
sn-Glycerol 3-phosphate <=> 1-Acyl-sn-glycerol 3-phosphate. Acyl phosphate + sn-Glycerol 3-phosphate <=> 1-Acyl-sn-glycerol 3-phosphate + Orthophosphate (R12241, EC 2.3.1.275). Catalysed by acyl phosphate:glycerol-3-phosphate acyltransferase: plsY (SD196_02550).
Acylglycerone phosphate <=> O-Alkylglycerone phosphate. Acylglycerone phosphate + Long-chain alcohol <=> O-Alkylglycerone phosphate + Long-chain acid anion (R04311, EC 2.5.1.26). Catalysed by alkyldihydroxyacetonephosphate synthase: SD196_18860.
1,2-Diacyl-sn-glycerol <=> Phosphatidate. ATP + 1,2-Diacyl-sn-glycerol <=> ADP + Phosphatidate (R02240, EC 2.7.1.107). Catalysed by diacylglycerol kinase (ATP): SD196_20335.
3-(Methylthio)propanoate <=> 1,2-Dihydroxy-5-(methylthio)pent-1-en-3-one. 1,2-Dihydroxy-5-(methylthio)pent-1-en-3-one + Oxygen <=> 3-(Methylthio)propanoate + Formate + CO (R07363, EC 1.13.11.53). Catalysed by 1,2-dihydroxy-3-keto-5-methylthiopentene dioxygenase: SD196_10420, SD196_12385.
Ethanolamine <=> Acetaldehyde. Ethanolamine <=> Acetaldehyde + Ammonia (R00749, EC 4.3.1.7). Catalysed by ethanolamine ammonia-lyase large subunit: SD196_04020; ethanolamine ammonia-lyase small subunit: eutC (SD196_04015).
CDP-diacylglycerol <=> Phosphatidylglycerophosphate. CDP-diacylglycerol + sn-Glycerol 3-phosphate <=> CMP + Phosphatidylglycerophosphate (R01801, EC 2.7.8.5). Catalysed by CDP-diacylglycerol---glycerol-3-phosphate 3-phosphatidyltransferase: pgsA (SD196_11365).
Phosphatidylglycerophosphate <=> Phosphatidylglycerol. Phosphatidylglycerophosphate + H2O <=> Phosphatidylglycerol + Orthophosphate (R02029, EC 3.1.3.27). Catalysed by phosphatidylglycerophosphatase A: SD196_03425.
Cardiolipin <=> Phosphatidylglycerol. 2 Phosphatidylglycerol <=> Cardiolipin + Glycerol (R07390, EC 2.7.8.-). Catalysed by cardiolipin synthase A/B: cls (SD196_00815), SD196_22505.
Cardiolipin <=> Phosphatidylglycerol. Phosphatidylglycerol + Phosphatidylethanolamine <=> Cardiolipin + Ethanolamine (R11062, EC 2.7.8.-). Catalysed by cardiolipin synthase C: SD196_26415.
D-Glucose 6-phosphate <=> D-Glucose. ATP + D-Glucose <=> ADP + D-Glucose 6-phosphate (R00299, EC 2.7.1.2). Catalysed by glucokinase: SD196_19540.
D-Glucose 6-phosphate <=> D-Fructose 6-phosphate (R00771, EC 5.3.1.9). Catalysed by glucose-6-phosphate isomerase: pgi.
Glutathione <=> Cys-Gly. Glutathione + H2O <=> Cys-Gly + L-Glutamate (R00494, EC 3.4.19.13). Catalysed by gamma-glutamyltranspeptidase / glutathione hydrolase: SD196_00765, SD196_01720, ggt (SD196_04155), SD196_12410.
Cys-Gly <=> Glycine + L-Cysteine. Cys-Gly + H2O <=> L-Cysteine + Glycine (R00899, EC 3.4.11.1, 3.4.11.2). Catalysed by leucyl aminopeptidase: SD196_21415; aminopeptidase N: pepN (SD196_19130).
Glutathione <=> (5-L-Glutamyl)-L-amino acid. Glutathione + L-Amino acid <=> Cys-Gly + (5-L-Glutamyl)-L-amino acid (R01262, EC 2.3.2.2). Catalysed by gamma-glutamyltranspeptidase / glutathione hydrolase: SD196_00765, SD196_01720, ggt, SD196_12410.
Glutathione <=> R-S-Glutathione. RX + Glutathione <=> Halide + R-S-Glutathione (R03522, EC 2.5.1.18). Catalysed by glutathione S-transferase: SD196_02315, SD196_03250, SD196_05485, SD196_06715, SD196_10355, SD196_11940, SD196_16755, SD196_18025, SD196_18100, SD196_18915.
R-S-Glutathione <=> R-S-Cysteinylglycine. R-S-Glutathione + H2O <=> R-S-Cysteinylglycine + L-Glutamate (R03916, EC 2.3.2.2). Catalysed by gamma-glutamyltranspeptidase / glutathione hydrolase: SD196_00765, SD196_01720, ggt, SD196_12410.
R-S-Cysteinylglycine <=> S-Substituted L-cysteine. R-S-Cysteinylglycine + H2O <=> S-Substituted L-cysteine + Glycine (R04951, EC 3.4.11.1, 3.4.11.2). Catalysed by leucyl aminopeptidase: SD196_21415; aminopeptidase N: pepN.
Glutathione disulfide <=> Glutathione. 2 Glutathione + NADP+ <=> Glutathione disulfide + NADPH + H+ (R00115, EC 1.8.1.7). Catalysed by glutathione reductase (NADPH): gorA (SD196_11410).
Glutathione <=> 5-Oxoproline + Cys-Gly. Glutathione <=> Cys-Gly + 5-Oxoproline (R11861, EC 4.3.2.7). Catalysed by glutathione-specific gamma-glutamylcyclotransferase: SD196_00830.
Glutathione disulfide <=> Glutathione. Hydrogen peroxide + 2 Glutathione <=> Glutathione disulfide + 2 H2O (R00274, EC 1.11.1.9). Catalysed by glutathione peroxidase: SD196_07655, SD196_18125, SD196_22115.
L-Fucose <=> L-Fucono-1,5-lactone. L-Fucose + NAD+ <=> L-Fucono-1,5-lactone + NADH + H+ (R08926, EC 1.1.1.122). Catalysed by D-threo-aldose 1-dehydrogenase: SD196_13475.
Nitroalkane <=> Nitrite. Ethylnitronate + Oxygen + Reduced FMN <=> Acetaldehyde + Nitrite + FMN + H2O (R00025, EC 1.13.12.16). Catalysed by nitronate monooxygenase: SD196_02860, SD196_15030.
Peptide <=> L-Proline. Peptide + H2O <=> L-Proline + Peptide (R00135, EC 3.4.11.5). Catalysed by proline iminopeptidase: pip (SD196_25080).
(R)-Malate <=> Pyruvate. (R)-Malate + NAD+ <=> Pyruvate + CO2 + NADH + H+ (R00215, EC 1.1.1.83). Catalysed by tartrate dehydrogenase/decarboxylase / D-malate dehydrogenase: SD196_06745.
4-Hydroxy-2-oxoglutarate <=> Glyoxylate. 4-Hydroxy-2-oxoglutarate <=> Pyruvate + Glyoxylate (R00470, EC 4.1.3.42). Catalysed by 2-dehydro-3-deoxyphosphogluconate aldolase / (4S)-4-hydroxy-2-oxoglutarate aldolase: SD196_19340, SD196_19475.
L-Asparagine <=> L-Aspartate. L-Asparagine + H2O <=> L-Aspartate + Ammonia (R00485, EC 3.5.1.1). Catalysed by L-asparaginase: SD196_15455.
L-Asparagine <=> L-Aspartate. ATP + L-Aspartate + L-Glutamine + H2O <=> AMP + Diphosphate + L-Asparagine + L-Glutamate (R00578, EC 6.3.5.4). Catalysed by asparagine synthase (glutamine-hydrolysing): SD196_08265.
ITP <=> IMP. ITP + H2O <=> IMP + Diphosphate (R00720, EC 3.6.1.66). Catalysed by XTP/dITP diphosphohydrolase: rdgB; nucleoside triphosphate diphosphatase: mazG.
ITP <=> IDP. ATP + IDP <=> ADP + ITP (R00722, EC 2.7.4.6). Catalysed by nucleoside-diphosphate kinase: ndk.
Ethanol <=> Acetaldehyde. Ethanol + NADP+ <=> Acetaldehyde + NADPH + H+ (R00746, EC 1.1.1.2). Catalysed by alcohol dehydrogenase (NADP+): SD196_14635.
Ethanol <=> Acetaldehyde. Ethanol + NAD+ <=> Acetaldehyde + NADH + H+ (R00754, EC 1.1.1.1). Catalysed by S-(hydroxymethyl)glutathione dehydrogenase / alcohol dehydrogenase: SD196_13165, SD196_13995, SD196_20440; alcohol dehydrogenase, propanol-preferring: adhP.
ADP-ribose <=> D-Ribose 5-phosphate. ADP-ribose + H2O <=> AMP + D-Ribose 5-phosphate (R01054, EC 3.6.1.13, 3.6.1.-). Catalysed by ADP-ribose diphosphatase: SD196_24550; ADP compounds hydrolase: nudE (SD196_01690).
Butanal <=> Butanoyl-CoA. Butanal + CoA + NAD+ <=> Butanoyl-CoA + NADH + H+ (R01172, EC 1.2.1.10, 1.2.1.87). Catalysed by acetaldehyde/propanal dehydrogenase: SD196_12920.
O-Acetyl-L-homoserine <=> L-Homocysteine. O-Acetyl-L-homoserine + Hydrogen sulfide <=> L-Homocysteine + Acetate (R01287, EC 2.5.1.49). Catalysed by O-acetylhomoserine (thiol)-lyase: SD196_24800.
2-Oxosuccinamate <=> Oxaloacetate. 2-Oxosuccinamate + H2O <=> Oxaloacetate + Ammonia (R00348, EC 3.5.1.3). Catalysed by omega-amidase: SD196_21220.
Acyl-[acyl-carrier protein] <=> trans-2,3-Dehydroacyl-[acyl-carrier protein]. Acyl-[acyl-carrier protein] + NADP+ <=> trans-2,3-Dehydroacyl-[acyl-carrier protein] + NADPH + H+ (R01404, EC 1.3.1.10). Catalysed by enoyl-[acyl-carrier protein] reductase I: fabI.
5-Methylcytosine <=> Thymine. 5-Methylcytosine + H2O <=> Thymine + Ammonia (R01411, EC 3.5.4.1). Catalysed by cytosine/creatinine deaminase: codA.
Cob(I)alamin <=> Cobamide coenzyme. ATP + Cob(I)alamin <=> Triphosphate + Cobamide coenzyme (R01492, EC 2.5.1.17). Catalysed by cob(I)alamin adenosyltransferase: SD196_05495; cob(I)alamin adenosyltransferase: cobO.
2-Amino-2-deoxy-D-gluconate <=> 2-Dehydro-3-deoxy-D-gluconate. 2-Amino-2-deoxy-D-gluconate <=> 2-Dehydro-3-deoxy-D-gluconate + Ammonia (R01544, EC 4.3.1.9). Catalysed by glucosaminate ammonia-lyase: trxB (SD196_22065).
Deoxycytidine <=> dCMP. dCMP + H2O <=> Deoxycytidine + Orthophosphate (R01664, EC 3.1.3.5, 3.1.3.89). Catalysed by 5'-nucleotidase: SD196_10640; 5'/3'-nucleotidase: surE; 5'-nucleotidase: SD196_06005.
Pyridoxal <=> Pyridoxamine. Pyridoxamine + H2O + Oxygen <=> Pyridoxal + Ammonia + Hydrogen peroxide (R01710, EC 1.4.3.5). Catalysed by pyridoxamine 5'-phosphate oxidase: pdxH.
Pyridoxal <=> Pyridoxine. Pyridoxine + Oxygen <=> Pyridoxal + Hydrogen peroxide (R01711, EC 1.4.3.5). Catalysed by pyridoxamine 5'-phosphate oxidase: pdxH.
(R)-S-Lactoylglutathione <=> (R)-Lactate. (R)-S-Lactoylglutathione + H2O <=> Glutathione + (R)-Lactate (R01736, EC 3.1.2.6). Catalysed by hydroxyacylglutathione hydrolase: gloB (SD196_10970), SD196_22150.
2-Keto-D-gluconic acid <=> D-Gluconic acid. D-Gluconic acid + NADP+ <=> 2-Keto-D-gluconic acid + NADPH + H+ (R01739, EC 1.1.1.215). Catalysed by glyoxylate/hydroxypyruvate/2-ketogluconate reductase: SD196_21855.
O-Acetyl-L-homoserine <=> L-Homoserine. Acetyl-CoA + L-Homoserine <=> CoA + O-Acetyl-L-homoserine (R01776, EC 2.3.1.31). Catalysed by homoserine O-acetyltransferase/O-succinyltransferase: SD196_01875.
Quinate <=> 3-Dehydroquinate. Quinate + NAD+ <=> 3-Dehydroquinate + NADH + H+ (R01872, EC 1.1.1.24). Catalysed by quinate/shikimate dehydrogenase (NAD+): SD196_11620.

This pathway is Metabolic pathways - Pseudomonas sp. W03.
KEGG pathway pswo01100
